One subsystem of 218496.4 (emmamglass/PATHGENN), a genome-scale metabolic model of Tropheryma whipplei TW08/27: 14 reactions and 16 genes.
The model file names no subsystems; reactions are grouped by the subsystem or pathway that their identifiers have in BiGG, VMH, KEGG or MetaCyc, so a group may be only a fragment of its pathway.
The model names genes by KEGG entries, such as twh:TWT_439. These are probably homologs, not this organism's own genes.

- L-Homoserine + NAD <-> L-Aspartate4-semialdehyde + NADH + H+ in the cytosol. Homoserine Dehydrogenase (EC 1.1.1.3), encoded by twh:TWT_439.
- NADP + L-Homoserine <-> NADPH + H+ + L-Aspartate4-semialdehyde in the cytosol. Homoserine Dehydrogenase (EC 1.1.1.3), encoded by twh:TWT_439.
- 4-Phospho-L-aspartate + NADPH + H+ <-> NADP + Phosphate + L-Aspartate4-semialdehyde in the cytosol. Aspartate-Semialdehyde Dehydrogenase (EC 1.2.1.11), encoded by kci:CKCE_0405 or tws:TW724.
- Ectoine + H2O <-> (2S)-2-acetamido-4-aminobutanoate in the cytosol. R09800 (EC 3.5.4.44), encoded by bkw:BkAM31D_11445 or pci:PCH70_18590.
- ATP + L-Aspartate <-> ADP + 4-Phospho-L-aspartate in the cytosol. Aspartate Kinase (EC 2.7.2.4), encoded by tws:TW725.
- L-Serine + Tetrahydrofolate <-> H2O + Glycine + 5-10-Methylenetetrahydrofolate in the cytosol. 5,10-Methylenetetrahydrofolate:glycine hydroxymethyltransferase (EC 2.1.2.1), encoded by tws:TW655.
- Glycine + H+ + Lipoylprotein <-> CO2 + S-Aminomethyldihydrolipoylprotein in the cytosol. Glycine-Cleavage Complex (Lipoylprotein), Mitochondrial (EC 1.4.4.2), encoded by tws:TW144.
- Tetrahydrofolate + S-Aminomethyldihydrolipoylprotein <-> NH3 + 5-10-Methylenetetrahydrofolate + Dihydrolipolprotein in the cytosol. S-Aminomethyldihydrolipoylprotein:(6S)-Tetrahydrofolate Aminomethyltransferase (Ammonia-Forming) (EC 2.1.2.10), encoded by hwc:Hqrw_3646 or tws:TW659.
- NAD + Dihydrolipolprotein <-> Lipoylprotein + NADH + H+ in the cytosol. dihydrolipoylprotein:NAD+ oxidoreductase (EC 1.8.1.4), encoded by tws:TW260 or woo:wOo_09510 or cthm:CFE_2278.
- ATP + L-Homoserine -> ADP + H+ + O-Phospho-L-homoserine in the cytosol. ATP:L-homoserine O-phosphotransferase (EC 2.7.1.39), encoded by twh:TWT_437.
- O-Phospho-L-homoserine + H2O -> L-Threonine + Phosphate in the cytosol. O-Phospho-L-homoserine phospho-lyase (adding water) (EC 4.2.3.1, 4.2.99.2), encoded by twh:TWT_438.
- L-Threonine -> NH3 + 2-Oxobutyrate in the cytosol. L-serine dehydratase (EC 4.3.1.19), encoded by tws:TW700.
- L-Serine -> NH3 + Pyruvate in the cytosol. L-Serine Ammonia-Lyase (EC 4.2.1.13, 4.3.1.17, 4.3.1.19), encoded by tws:TW700.
- H2S + L-Serine + H+ <-> H2O + L-Cysteine in the cytosol. L-Serine Hydro-Lyase (Adding Hydrogen Sulfide, L-Cysteine-Forming) (EC 4.2.1.22), no gene assigned.

Subsystem: Glycine, serine and threonine metabolism